Model Exported from COBRA Toolbox (emilpaulitz/PCM): galactolipid synthesis, eukaryotic pathway
Organism: an organism or community that the file does not name
15 reactions and 3 genes.

reaction | equation | compartment | EC | gene rule | PMID
MGDGS_h4: monogalactosyldiacylglycerol synthase | UDP-alpha-D-galactose [chloroplast] + [GL0201] DG(18:2(9Z,12Z)/18:2(9Z,12Z)) [chloroplastMembrane] + 0.44804 prot_standard [chloroplast] -> Uridine diphosphate [chloroplast] + H+, proton [chloroplast] + [GL0501] MGDG(18:2(9Z,12Z)/18:2(9Z,12Z)) [chloroplastMembrane] | several | 2.4.1.46 | - | -
FAD6_h12: omega-6 fatty acid desaturase, chloroplastic | O2, oxygen [chloroplast] + 2 H+, proton [chloroplast] + 2 Reduced ferredoxin [chloroplast] + [GL0501] MGDG(18:1(9Z)/18:2(9Z,12Z)) [chloroplastMembrane] + 91.6688 prot_G00954 [chloroplast] -> 2 H2O, water [chloroplast] + 2 Oxidized ferredoxin [chloroplast] + [GL0501] MGDG(18:2(9Z,12Z)/18:2(9Z,12Z)) [chloroplastMembrane] | several | 1.14.19.23 | ATAre_6_4G37940 | -
FAD7_8_h12_EXP_1: sn-2 acyl-lipid omega-3 desaturase, chloroplastic | O2, oxygen [chloroplast] + 2 H+, proton [chloroplast] + 2 Reduced ferredoxin [chloroplast] + [GL0501] MGDG(18:2(9Z,12Z)/18:2(9Z,12Z)) [chloroplastMembrane] + 70.4592 prot_G00792 [chloroplast] -> 2 H2O, water [chloroplast] + 2 Oxidized ferredoxin [chloroplast] + [GL0501] MGDG(18:2(9Z,12Z)_18:3(9Z,12Z,15Z)) [chloroplastMembrane] | several | 1.14.19.35 | ATAre_6_3G19990 | -
FAD7_8_h13_EXP_1: sn-2 acyl-lipid omega-3 desaturase, chloroplastic | O2, oxygen [chloroplast] + 2 H+, proton [chloroplast] + 2 Reduced ferredoxin [chloroplast] + [GL0501] MGDG(18:2(9Z,12Z)_18:3(9Z,12Z,15Z)) [chloroplastMembrane] + 70.4592 prot_G00792 [chloroplast] -> 2 H2O, water [chloroplast] + 2 Oxidized ferredoxin [chloroplast] + [GL0501] MGDG(18:3(9Z,12Z,15Z)/18:3(9Z,12Z,15Z)) [chloroplastMembrane] | several | 1.14.19.35 | ATAre_6_3G19990 | -
FAD7_8_h13_EXP_2: sn-2 acyl-lipid omega-3 desaturase, chloroplastic | O2, oxygen [chloroplast] + 2 H+, proton [chloroplast] + 2 Reduced ferredoxin [chloroplast] + [GL0501] MGDG(18:2(9Z,12Z)_18:3(9Z,12Z,15Z)) [chloroplastMembrane] + 69.0833 prot_G01462 [chloroplast] -> 2 H2O, water [chloroplast] + 2 Oxidized ferredoxin [chloroplast] + [GL0501] MGDG(18:3(9Z,12Z,15Z)/18:3(9Z,12Z,15Z)) [chloroplastMembrane] | several | 1.14.19.35 | ATAre_6_5G14330 | -
FAD7_8_h12_EXP_2: sn-2 acyl-lipid omega-3 desaturase, chloroplastic | O2, oxygen [chloroplast] + 2 H+, proton [chloroplast] + 2 Reduced ferredoxin [chloroplast] + [GL0501] MGDG(18:2(9Z,12Z)/18:2(9Z,12Z)) [chloroplastMembrane] + 69.0833 prot_G01462 [chloroplast] -> 2 H2O, water [chloroplast] + 2 Oxidized ferredoxin [chloroplast] + [GL0501] MGDG(18:2(9Z,12Z)_18:3(9Z,12Z,15Z)) [chloroplastMembrane] | several | 1.14.19.35 | ATAre_6_5G14330 | -
FAD6_h13: omega-6 fatty acid desaturase, chloroplastic | O2, oxygen [chloroplast] + 2 H+, proton [chloroplast] + 2 Reduced ferredoxin [chloroplast] + [GL0501] DGDG(18:1(9Z)_18:2(9Z,12Z)) [chloroplastMembrane] + 91.6688 prot_G00954 [chloroplast] -> 2 H2O, water [chloroplast] + 2 Oxidized ferredoxin [chloroplast] + [GL0501] DGDG(18:2(9Z,12Z)/18:2(9Z,12Z)) [chloroplastMembrane] | several | 1.14.19.23 | ATAre_6_4G37940 | -
FAD7_8_h15_EXP_1: sn-2 acyl-lipid omega-3 desaturase, chloroplastic | O2, oxygen [chloroplast] + 2 H+, proton [chloroplast] + 2 Reduced ferredoxin [chloroplast] + [GL0501] DGDG(18:2(9Z,12Z)/18:2(9Z,12Z)) [chloroplastMembrane] + 70.4592 prot_G00792 [chloroplast] -> 2 H2O, water [chloroplast] + 2 Oxidized ferredoxin [chloroplast] + [GL0501] DGDG(18:2(9Z,12Z)_18:3(9Z,12Z,15Z)) [chloroplastMembrane] | several | 1.14.19.35 | ATAre_6_3G19990 | -
FAD7_8_h16_EXP_1: sn-2 acyl-lipid omega-3 desaturase, chloroplastic | O2, oxygen [chloroplast] + 2 H+, proton [chloroplast] + 2 Reduced ferredoxin [chloroplast] + [GL0501] DGDG(18:2(9Z,12Z)_18:3(9Z,12Z,15Z)) [chloroplastMembrane] + 70.4592 prot_G00792 [chloroplast] -> 2 H2O, water [chloroplast] + 2 Oxidized ferredoxin [chloroplast] + [GL0501] DGDG(18:3(9Z,12Z,15Z)/18:3(9Z,12Z,15Z)) [chloroplastMembrane] | several | 1.14.19.35 | ATAre_6_3G19990 | -
FAD7_8_h16_EXP_2: sn-2 acyl-lipid omega-3 desaturase, chloroplastic | O2, oxygen [chloroplast] + 2 H+, proton [chloroplast] + 2 Reduced ferredoxin [chloroplast] + [GL0501] DGDG(18:2(9Z,12Z)_18:3(9Z,12Z,15Z)) [chloroplastMembrane] + 69.0833 prot_G01462 [chloroplast] -> 2 H2O, water [chloroplast] + 2 Oxidized ferredoxin [chloroplast] + [GL0501] DGDG(18:3(9Z,12Z,15Z)/18:3(9Z,12Z,15Z)) [chloroplastMembrane] | several | 1.14.19.35 | ATAre_6_5G14330 | -
FAD7_8_h15_EXP_2: sn-2 acyl-lipid omega-3 desaturase, chloroplastic | O2, oxygen [chloroplast] + 2 H+, proton [chloroplast] + 2 Reduced ferredoxin [chloroplast] + [GL0501] DGDG(18:2(9Z,12Z)/18:2(9Z,12Z)) [chloroplastMembrane] + 69.0833 prot_G01462 [chloroplast] -> 2 H2O, water [chloroplast] + 2 Oxidized ferredoxin [chloroplast] + [GL0501] DGDG(18:2(9Z,12Z)_18:3(9Z,12Z,15Z)) [chloroplastMembrane] | several | 1.14.19.35 | ATAre_6_5G14330 | -
FAD7_8_h11_EXP_1: sn-2 acyl-lipid omega-3 desaturase, chloroplastic | O2, oxygen [chloroplast] + 2 H+, proton [chloroplast] + 2 Reduced ferredoxin [chloroplast] + [GL0501] MGDG(16:0/18:2(9Z,12Z)), eukaryotic [chloroplastMembrane] + 70.4592 prot_G00792 [chloroplast] -> 2 H2O, water [chloroplast] + 2 Oxidized ferredoxin [chloroplast] + [GL0501] MGDG(16:0/18:3(9Z,12Z,15Z)), eukaryotic [chloroplastMembrane] | several | 1.14.19.35 | ATAre_6_3G19990 | -
FAD7_8_h11_EXP_2: sn-2 acyl-lipid omega-3 desaturase, chloroplastic | O2, oxygen [chloroplast] + 2 H+, proton [chloroplast] + 2 Reduced ferredoxin [chloroplast] + [GL0501] MGDG(16:0/18:2(9Z,12Z)), eukaryotic [chloroplastMembrane] + 69.0833 prot_G01462 [chloroplast] -> 2 H2O, water [chloroplast] + 2 Oxidized ferredoxin [chloroplast] + [GL0501] MGDG(16:0/18:3(9Z,12Z,15Z)), eukaryotic [chloroplastMembrane] | several | 1.14.19.35 | ATAre_6_5G14330 | -
FAD7_8_h14_EXP_1: sn-2 acyl-lipid omega-3 desaturase, chloroplastic | O2, oxygen [chloroplast] + 2 H+, proton [chloroplast] + 2 Reduced ferredoxin [chloroplast] + [GL0501] DGDG(16:0/18:2(9Z,12Z)), eukaryotic [chloroplastMembrane] + 70.4592 prot_G00792 [chloroplast] -> 2 H2O, water [chloroplast] + 2 Oxidized ferredoxin [chloroplast] + [GL0501] DGDG(16:0/18:3(9Z,12Z,15Z)), eukaryotic [chloroplastMembrane] | several | 1.14.19.35 | ATAre_6_3G19990 | -
FAD7_8_h14_EXP_2: sn-2 acyl-lipid omega-3 desaturase, chloroplastic | O2, oxygen [chloroplast] + 2 H+, proton [chloroplast] + 2 Reduced ferredoxin [chloroplast] + [GL0501] DGDG(16:0/18:2(9Z,12Z)), eukaryotic [chloroplastMembrane] + 69.0833 prot_G01462 [chloroplast] -> 2 H2O, water [chloroplast] + 2 Oxidized ferredoxin [chloroplast] + [GL0501] DGDG(16:0/18:3(9Z,12Z,15Z)), eukaryotic [chloroplastMembrane] | several | 1.14.19.35 | ATAre_6_5G14330 | -